One subsystem of Escherichia_coli_str_K_12_substr_MG1655.mat&Lactobacillus_plantarum_JDM1.mat (Aruldoss-Immanuel/Community_model), a genome-scale metabolic model of Escherichia coli: 37 reactions and 41 genes.

reaction | equation | compartment | EC | gene rule | PMID
3-hydroxycinnamate hydroxylase | 3-hydroxycinnamic acid + H+ + NADH + O2 => 2,3-dihydroxicinnamic acid + H2O + NAD+ | c org1 | - | 511145.12.peg.355_org1 | -
3-(3-hydroxy-phenyl)propionate hydroxylase | 3-(3-hydroxy-phenyl)propionate + H+ + NADH + O2 => 3-(2,3-Dihydroxyphenyl)propanoate + H2O + NAD+ | c org1 | - | 511145.12.peg.355_org1 | -
Cinnamate dioxygenase | trans-Cinnamate + H+ + NADH + O2 => cis-3-(3-carboxyethenyl)-3,5-cyclohexadiene-1,2-diol + NAD+ | c org1 | - | 511145.12.peg.2639_org1 and 511145.12.peg.2640_org1 | -
2,3-dihydroxycinnamate dehydrogenase | cis-3-(3-carboxyethenyl)-3,5-cyclohexadiene-1,2-diol + NAD+ => 2,3-dihydroxicinnamic acid + H+ + NADH | c org1 | - | 511145.12.peg.2642_org1 | -
3-deoxy-D-arabino-heptulosonate 7-phosphate synthetase | D-Erythrose 4-phosphate + H2O + Phosphoenolpyruvate => 2-Dehydro-3-deoxy-D-arabino-heptonate 7-phosphate + phosphate | c org1 | - | 511145.12.peg.1775_org1 or 511145.12.peg.2699_org1 or 511145.12.peg.779_org1 | -
3-dehydroquinate synthase | 2-Dehydro-3-deoxy-D-arabino-heptonate 7-phosphate => 3-Dehydroquinate + phosphate | c org1 | - | 511145.12.peg.3482_org1 | -
3-dehydroquinate dehydratase, irreversible | 3-Dehydroquinate => 3-Dehydroshikimate + H2O | c org1 | - | 511145.12.peg.1764_org1 | -
shikimate dehydrogenase | 3-Dehydroshikimate + H+ + NADPH <=> NADP+ + Shikimate | c org1 | - | 511145.12.peg.1763_org1 or 511145.12.peg.3375_org1 | -
shikimate kinase | ATP + Shikimate => ADP + H+ + Shikimate 5-phosphate | c org1 | - | 511145.12.peg.3483_org1 or 511145.12.peg.400_org1 | -
3-phosphoshikimate 1-carboxyvinyltransferase | Phosphoenolpyruvate + Shikimate 5-phosphate <=> 5-O-(1-Carboxyvinyl)-3-phosphoshikimate + phosphate | c org1 | - | 511145.12.peg.939_org1 | -
chorismate synthase | 5-O-(1-Carboxyvinyl)-3-phosphoshikimate => chorismate + phosphate | c org1 | - | 511145.12.peg.2425_org1 | -
chorismate mutase | chorismate => Prephenate | c org1 | - | 511145.12.peg.2697_org1 or 511145.12.peg.2698_org1 | -
L-arogenate:2-oxoglutarate aminotransferase | L-Arogenate + Oxaloacetate <=> L-aspartate(1-) + Prephenate | c org1 | - | 511145.12.peg.4173_org1 or 511145.12.peg.959_org1 | -
prephenate dehydratase | H+ + Prephenate => CO2 + H2O + keto-phenylpyruvate | c org1 | - | 511145.12.peg.2697_org1 | -
Phenylalanine Transaminase | 2-Oxoglutarate + L-phenylalanine <=> L-glutamate(1-) + keto-phenylpyruvate | c org1 | - | 511145.12.peg.2098_org1 | -
2-hydroxy-6-ketonona-2,4-dienedioic acid hydrolase | H2O + 2-Hydroxy-6-oxonona-2,4-diene-1,9-dioate => H+ + 2-Oxopent-4-enoate + Succinate | c org1 | - | 511145.12.peg.357_org1 | -
2-oxopent-4-enoate hydratase | H2O + 2-Oxopent-4-enoate => 4-Hydroxy-2-oxopentanoate | c org1 | - | 511145.12.peg.358_org1 | -
4-hydroxy-2-oxopentanoate aldolase | 4-Hydroxy-2-oxopentanoate => acetaldehyde + pyruvate | c org1 | - | 511145.12.peg.360_org1 | -
2-hydroxy-6-ketononotrienedioate hydrolase | H2O + 2-hydroxy-6-ketononatrienedioate => Fumarate + H+ + 2-Oxopent-4-enoate | c org1 | - | 511145.12.peg.357_org1 | -
Melilotate 3-monooxygenase | H+ + Melilotate + NADH + O2 => 3-(2,3-Dihydroxyphenyl)propanoate + H2O + NAD+ | c org1 | - | 511145.12.peg.355_org1 | -
Phenylpropanoate Dioxygenase | H+ + NADH + O2 + Phenylpropanoate => cis-3-(3-carboxyethyl)-3,5-cyclohexadiene-1,2-diol + NAD+ | c org1 | - | 511145.12.peg.2639_org1 and 511145.12.peg.2640_org1 and 511145.12.peg.2641_org1 and 511145.12.peg.2643_org1 | -
2,3-dihydroxyphenylpropionate dehydrogenase | cis-3-(3-carboxyethyl)-3,5-cyclohexadiene-1,2-diol + NAD+ => 3-(2,3-Dihydroxyphenyl)propanoate + H+ + NADH | c org1 | - | 511145.12.peg.2642_org1 | -
Phenylacetaldehyde:NAD+ Oxidoreductase Phenylalanine Metabolism Styrene Degradation | H2O + NAD+ + phenylacetaldehyde => 2 H+ + NADH + phenylacetate | c org1 | - | 511145.12.peg.1448_org1 | -
Phenylacetate Coenzyme A Ligase | ATP + CoA + phenylacetate => AMP + phenylacetyl-CoA(4-) + Diphosphate | c org1 | - | 511145.12.peg.1461_org1 | -
predicted multicomponent oxygenase/reductase subunit for phenylacetic acid degradation | H2O + O2 + phenylacetyl-CoA(4-) => cis-dihydrodiol derivative of phenylacetyl-CoA | c org1 | - | - | -
Beta-ketoadipyl-CoA thiolase | CoA + cis-dihydrodiol derivative of phenylacetyl-CoA + H2O => Acetyl-CoA + 3-hydroxyadipyl-CoA | c org1 | - | - | -
3-deoxy-D-arabino-heptulosonate 7-phosphate synthetase | D-Erythrose 4-phosphate + H2O + Phosphoenolpyruvate => 2-Dehydro-3-deoxy-D-arabino-heptonate 7-phosphate + phosphate | c org2 | - | 644042.15.peg.912_org2 | -
3-dehydroquinate synthase | 2-Dehydro-3-deoxy-D-arabino-heptonate 7-phosphate => 3-Dehydroquinate + phosphate | c org2 | - | 644042.15.peg.913_org2 | -
3-dehydroquinate dehydratase, irreversible | 3-Dehydroquinate => 3-Dehydroshikimate + H2O | c org2 | - | 644042.15.peg.2884_org2 or 644042.15.peg.2321_org2 | -
shikimate dehydrogenase | 3-Dehydroshikimate + H+ + NADPH <=> NADP+ + Shikimate | c org2 | - | 644042.15.peg.2889_org2 or 644042.15.peg.2885_org2 or 644042.15.peg.911_org2 or 644042.15.peg.2888_org2 | -
shikimate kinase | ATP + Shikimate => ADP + H+ + Shikimate 5-phosphate | c org2 | - | 644042.15.peg.1739_org2 | -
3-phosphoshikimate 1-carboxyvinyltransferase | Phosphoenolpyruvate + Shikimate 5-phosphate <=> 5-O-(1-Carboxyvinyl)-3-phosphoshikimate + phosphate | c org2 | - | 644042.15.peg.1741_org2 | -
chorismate synthase | 5-O-(1-Carboxyvinyl)-3-phosphoshikimate => chorismate + phosphate | c org2 | - | 644042.15.peg.1743_org2 | -
chorismate mutase | chorismate => Prephenate | c org2 | - | 644042.15.peg.1744_org2 | -
L-arogenate:2-oxoglutarate aminotransferase | L-Arogenate + Oxaloacetate <=> L-aspartate(1-) + Prephenate | c org2 | - | 644042.15.peg.2115_org2 | -
prephenate dehydratase | H+ + Prephenate => CO2 + H2O + keto-phenylpyruvate | c org2 | - | 644042.15.peg.1744_org2 | -
Phenylalanine Transaminase | 2-Oxoglutarate + L-phenylalanine <=> L-glutamate(1-) + keto-phenylpyruvate | c org2 | - | 644042.3.peg.2069_org2 | -

Genes: 511145.12.peg.355_org1, 511145.12.peg.2697_org1, 511145.12.peg.2698_org1, 511145.12.peg.2425_org1, 511145.12.peg.2639_org1, 511145.12.peg.2640_org1, 511145.12.peg.1775_org1, 511145.12.peg.2699_org1, 511145.12.peg.779_org1, 511145.12.peg.2642_org1, 511145.12.peg.3482_org1, 511145.12.peg.1764_org1, 511145.12.peg.357_org1, 511145.12.peg.360_org1, 511145.12.peg.4173_org1, 511145.12.peg.959_org1, 511145.12.peg.358_org1, 511145.12.peg.1461_org1, 511145.12.peg.2098_org1, 511145.12.peg.2641_org1, 511145.12.peg.2643_org1, 511145.12.peg.939_org1, 511145.12.peg.1763_org1, 511145.12.peg.3375_org1, 511145.12.peg.3483_org1, 511145.12.peg.400_org1, 511145.12.peg.1448_org1, 644042.15.peg.1744_org2, 644042.15.peg.1743_org2, 644042.15.peg.912_org2, 644042.15.peg.913_org2, 644042.15.peg.2884_org2, 644042.15.peg.2321_org2, 644042.15.peg.2115_org2, 644042.3.peg.2069_org2, 644042.15.peg.1741_org2, 644042.15.peg.2889_org2, 644042.15.peg.2885_org2, 644042.15.peg.911_org2, 644042.15.peg.2888_org2, 644042.15.peg.1739_org2

Subsystem: Phenylalanine metabolism